3-hydroxypropanoate/4-hydroxybutanate cycle in an organism or community that the file does not name
Subsystem of LPlantarum (Anna-cell/mimeco), a genome-scale metabolic model of an organism or community that the file does not name. It holds 6 reactions and 7 genes.

1. Acetyl-CoA:acetyl-CoA C-acetyltransferase (rxn00178_c0), EC 2.3.1.16, 2.3.1.9
   2 Acetyl-CoA ⇌ CoA + Acetoacetyl-CoA  (cytosol)
   KEGG R00238; MetaNetX MNXR95194

2. butanoyl-CoA:acetyl-CoA C-butanoyltransferase (rxn00874_c0), EC 2.3.1.16, 2.3.1.9
   Acetyl-CoA + Butyryl-CoA ⇌ CoA + 3-Oxohexanoyl-CoA  (cytosol)
   KEGG R01177; MetaNetX MNXR95196

3. Acetyl-CoA carbon-dioxide ligase (rxn05321_c0), EC 2.1.3.15
   Acetyl-CoA + carboxybiotin → Malonyl-CoA + BIOT  (cytosol)
   Genes: (WP_003640417.1 or WP_003640918.1) and WP_003640418.1

4. succinate-semialdehyde:NADP+ oxidoreductase (CoA-acylating) (rxn16140_c0), EC 1.2.1.76
   H+ + NADPH + Succinyl-CoA ⇌ NADP + CoA + 4-Oxobutanoate  (cytosol)
   Genes: WP_003641903.1

5. biotin-carboxyl-carrier-protein:carbon-dioxide ligase (ADP-forming) (rxn06672_c0), EC 6.3.4.14
   ATP + H2CO3 + Holo-[carboxylase] → Phosphate + H+ + ADP + Carboxybiotin-carboxyl-carrier protein  (cytosol)
   Genes: WP_003640416.1 or WP_013355226.1 or WP_022637949.1
   KEGG R04385; MetaNetX MNXR96330

6. Acetyl-CoA:carbon-dioxide ligase (ADP-forming) (rxn06673_c0), EC 2.1.3.15
   Acetyl-CoA + Carboxybiotin-carboxyl-carrier protein → Malonyl-CoA + Holo-[carboxylase]  (cytosol)
   Genes: (WP_003640417.1 or WP_003640918.1) and WP_003640418.1
   KEGG R04386; MetaNetX MNXR95220